AGORA2 Escherichia coli KTE200: genome-scale metabolic model of Escherichia coli KTE200 (version 2.01)
AGORA2 reconstructs the metabolism of human-associated microbes: drafts from KBase/ModelSEED refined with the DEMETER pipeline (Heinken et al. 2023, PMID 36658342).

The model has 3615 reactions, 3137 metabolites and 1418 genes. Metabolites by compartment: cytosol 2015, extracellular space 561, periplasm 561.

Subsystems (reactions, genes):
- Transport, periplasmatic: 1153, 0
- Exchange/demand reaction: 581, 114
- Glycerophospholipid metabolism: 207, 75
- Drug metabolism: 185, 4
- Fatty acid synthesis: 132, 14
- Nucleotide interconversion: 86, 73
- Arginine and proline metabolism: 46, 68
- Reactions with no subsystem: 41, 20
- Cell wall biosynthesis: 39, 37
- Glycolysis/gluconeogenesis: 36, 67
- Xenobiotics metabolism: 35, 42
- Pyruvate metabolism: 34, 68
- Valine, leucine, and isoleucine metabolism: 33, 38
- Phenylalanine metabolism: 33, 38
- Pentose and glucuronate interconversions: 31, 50
- Pentose phosphate pathway: 30, 42
- Methionine and cysteine metabolism: 30, 39
- Lipopolysaccharide biosynthesis: 30, 33
- Folate metabolism: 29, 33
- Ubiquinone and other terpenoid-quinone biosynthesis: 28, 18
- Fructose and mannose metabolism: 28, 59
- Citric acid cycle: 26, 40
- Starch and sucrose metabolism: 24, 32
- Flavonoid, isoflavonoid, and polyphenol metabolism: 23, 21
- Pyrimidine synthesis: 23, 21
- Vitamin B12 metabolism: 22, 18
- Lysine metabolism: 21, 24
- Glycine, serine, alanine, and threonine metabolism: 21, 37
- Fatty acid oxidation: 20, 23
- NAD metabolism: 20, 27
- Terpenoid backbone biosynthesis: 20, 16
- Biotin metabolism: 19, 12
- Propanoate metabolism: 18, 38
- Glyoxylate and dicarboxylate metabolism: 18, 40
- Tyrosine metabolism: 18, 32
- Tryptophan metabolism: 18, 29
- Aminosugar metabolism: 18, 33
- Peptide metabolism: 18, 10
- Purine catabolism: 17, 24
- Histidine metabolism: 17, 21
- Pyrimidine catabolism: 16, 19
- Miscellaneous: 16, 29
- Vitamin B2 metabolism: 16, 21
- Vitamin B6 metabolism: 15, 19
- Thiamine metabolism: 15, 22
- Galactose metabolism: 15, 21
- CoA synthesis: 13, 11
- Sulfur metabolism: 13, 20
- Purine synthesis: 13, 14
- Sphingolipid metabolism: 13, 8
- Alanine and aspartate metabolism: 13, 20
- Glutathione metabolism: 12, 22
- Glutamate metabolism: 12, 23
- Inositol phosphate metabolism: 11, 10
- Urea cycle: 9, 17
- Heme synthesis: 9, 12
- Ascorbate and aldarate metabolism: 8, 12
- Butanoate metabolism: 8, 9
- Beta-alanine metabolism: 8, 19
- N-glycan degradation: 8, 8
- Nucleotide sugar metabolism: 7, 16
- Nitrogen metabolism: 7, 6
- Aminobenzoate degradation: 6, 8
- Methane metabolism: 6, 7
- Bile acid metabolism: 6, 2
- Plant polysaccharide degradation: 6, 5
- Others: 6, 8
- O-glycan degradation: 5, 2
- Unassigned: 5, 8
- Benzoate degradation: 4, 4
- Nucleotide salvage pathway: 4, 6
- Phenylpropanoid biosynthesis: 4, 2
- Cholesterol metabolism: 4, 3
- Squalene and cholesterol synthesis: 4, 7
- Geraniol degradation: 4, 11
- Vitamin A metabolism: 4, 12
- Fluorobenzoate degradation: 3, 1
- Tetrahydrobiopterin metabolism: 3, 2
- Fatty acid biosynthesis: 3, 2
- Taurine and hypotaurine metabolism: 3, 7
- ROS detoxification: 3, 10
- Zeatin biosynthesis: 2, 2
- Toluene degradation: 2, 3
- Atrazine degradation: 2, 2
- Oxidative phosphorylation: 2, 3
- Steroid metabolism: 2, 3
- Biosynthesis of siderophore group nonribosomal peptides: 2, 3
- Polyketide sugar unit biosynthesis: 2, 2
- Primary amine metabolism: 2, 2
- Diterpenoid biosynthesis: 2, 1
- tRNA Charging: 2, 3
- Bile acid synthesis: 2, 10
- Histone phosphorylation: 2, 5
- Limonene and pinene degradation: 2, 3
- Naphthalene degradation: 2, 4
- CoA catabolism: 2, 3
- Isoquinoline alkaloid biosynthesis: 2, 2
- Selenoamino acid metabolism: 2, 4
- Carbon fixation pathways in prokaryotes: 1, 4
- Glycine, serine and threonine metabolism: 1, 1
- Transport, extracellular: 1, 0
- C5-branched dibasic acid metabolism: 1, 2
- Nicotine degradation: 1, 1
- Heparan sulfate degradation: 1, 1
- Inorganic ion metabolism: 1, 1
- Glycosphingolipid metabolism: 1, 2
- Arachidonic acid metabolism: 1, 2
- D-Arginine and D-ornithine metabolism: 1, 2
- Cyanoamino acid metabolism: 1, 4
- Lipoate metabolism: 1, 2
- Carbon fixation in photosynthetic organisms: 1, 1